Fatty acid biosynthesis in Bordetella trematum
Subsystem of KBase model GCF_900078695.1, a genome-scale metabolic model of Bordetella trematum. It holds 30 reactions and 42 genes.
The model file names no subsystems; reactions are grouped by the subsystem or pathway that their identifiers have in BiGG, VMH, KEGG or MetaCyc, so a group may be only a fragment of its pathway.

- ATP + H2CO3 + Holo-[carboxylase] ⇌ ADP + Phosphate + H+ + Carboxybiotin-carboxyl-carrier protein in the cytosol. biotin-carboxyl-carrier-protein:carbon-dioxide ligase (ADP-forming) (EC 6.3.4.14), encoded by A6744_RS03545 and A6744_RS05200 and A6744_RS05205 and A6744_RS03540. KEGG R04385.
- NADH + 2 H+ + (2E)-Dodecenoyl-[acp] → NAD + Dodecanoyl-ACP in the cytosol. Dodecanoyl-[acyl-carrier protein]:malonyl-CoA C-acyltransferase(decarboxylating, oxoacyl- and enoyl-reducing) (EC 1.3.1.9, 2.3.1.86), encoded by A6744_RS03015. KEGG R04724.
- Dodecanoyl-ACP + Malonyl-acyl-carrierprotein- → CO2 + 3-oxotetradecanoyl-acp + ACP in the cytosol. dodecanoyl-[acyl-carrier-protein]:malonyl-[acyl-carrier-protein] C-acyltransferase (decarboxylating) (EC 2.3.1.179, 2.3.1.180, 2.3.1.41), encoded by A6744_RS09095 and A6744_RS12610 and A6744_RS12630 and A6744_RS04075. KEGG R04726.
- NADP + HMA ⇌ NADPH + 3-oxotetradecanoyl-acp in the cytosol. (3R)-3-Hydroxytetradecanoyl-[acyl-carrier-protein]:NADP+ oxidoreductase (EC 1.1.1.100, 2.3.1.85, 2.3.1.86), encoded by A6744_RS07200 and A6744_RS01345 and A6744_RS03275 and A6744_RS09415 and A6744_RS10410 and A6744_RS09560 and A6744_RS09660 and A6744_RS09350 and A6744_RS08685 and A6744_RS12620 and A6744_RS10650 and A6744_RS03960 and A6744_RS10330 and A6744_RS11825 and A6744_RS08205 and A6744_RS16065 and A6744_RS00870. KEGG R04566.
- CoA + H+ + hexadecanoyl-acp ⇌ Palmitoyl-CoA + ACP in the cytosol. [Acyl-carrier-protein] acetyltransferase, encoded by A6744_RS12615.
- H+ + Malonyl-CoA + ACP ⇌ CoA + Malonyl-acyl-carrierprotein- in the cytosol. Malonyl-CoA:[acyl-carrier-protein] S-malonyltransferase (EC 2.3.1.39, 2.3.1.85, 2.3.1.86), encoded by A6744_RS12615. KEGG R01626.
- Butyryl-ACP + Malonyl-acyl-carrierprotein- → CO2 + 3-Oxohexanoyl-[acp] + ACP in the cytosol. butyryl-[acyl-carrier protein]:malonyl-[acyl-carrier-protein] C-acyltransferase (decarboxylating) (EC 2.3.1.179, 2.3.1.180, 2.3.1.41), encoded by A6744_RS09095 and A6744_RS12610 and A6744_RS12630 and A6744_RS04075. KEGG R04952.
- NADP + D-3-Hydroxyhexanoyl-[acp] ⇌ NADPH + 3-Oxohexanoyl-[acp] in the cytosol. (3R)-3-Hydroxyhexanoyl-[acyl-carrier-protein]:NADP+ oxidoreductase (EC 1.1.1.100, 2.3.1.85, 2.3.1.86), encoded by A6744_RS07200 and A6744_RS01345 and A6744_RS10410 and A6744_RS09415 and A6744_RS09660 and A6744_RS09560 and A6744_RS08205 and A6744_RS03275 and A6744_RS09350 and A6744_RS08685 and A6744_RS12620 and A6744_RS03960 and A6744_RS10330 and A6744_RS11825 and A6744_RS10650 and A6744_RS16065 and A6744_RS00870. KEGG R04953.
- Acetyl-CoA + ACP ⇌ CoA + Acetyl-ACP in the cytosol. acetyl-CoA:[acyl-carrier-protein] S-acetyltransferase (EC 2.3.1.179, 2.3.1.180, 2.3.1.38), encoded by A6744_RS09095 and A6744_RS12610 and A6744_RS12630 and A6744_RS04075. KEGG R01624.
- Malonyl-acyl-carrierprotein- + Acetyl-ACP → CO2 + Acetoacetyl-ACP + ACP in the cytosol. Acyl-[acyl-carrier-protein]:malonyl-[acyl-carrier-protein] C-acyltransferase (decarboxylating) (EC 2.3.1.179, 2.3.1.180, 2.3.1.41), encoded by A6744_RS09095 and A6744_RS12610 and A6744_RS12630 and A6744_RS04075. KEGG R04355.
- NADP + (R)-3-Hydroxybutanoyl-[acyl-carrier protein] ⇌ NADPH + Acetoacetyl-ACP in the cytosol. (3R)-3-Hydroxybutanoyl-[acyl-carrier protein]:NADP+ oxidoreductase (EC 1.1.1.100, 2.3.1.85, 2.3.1.86), encoded by A6744_RS07200 and A6744_RS01345 and A6744_RS03275 and A6744_RS10410 and A6744_RS09415 and A6744_RS09660 and A6744_RS09560 and A6744_RS09350 and A6744_RS08685 and A6744_RS12620 and A6744_RS10650 and A6744_RS03960 and A6744_RS10330 and A6744_RS11825 and A6744_RS08205 and A6744_RS16065 and A6744_RS00870. KEGG R04533.
- H2O + 2 NADP + CO2 + Myristoyl-ACP + ACP → 2 NADPH + 2 H+ + Dodecanoyl-ACP + Malonyl-acyl-carrierprotein- in the cytosol. fatty-acyl-ACP synthase (n-C14:0ACP), mitochondrial, no gene assigned.
- H+ + Hexanoyl-ACP + Malonyl-acyl-carrierprotein- → CO2 + 3-oxooctanoyl-acp + ACP in the cytosol. hexanoyl-[acyl-carrier protein]:malonyl-[acyl-carrier-protein] C-acyltransferase (decarboxylating) (EC 2.3.1.179, 2.3.1.180, 2.3.1.41), encoded by A6744_RS09095 and A6744_RS12610 and A6744_RS12630 and A6744_RS04075. KEGG R04957.
- NADP + (R)-3-Hydroxyoctanoyl-[acyl-carrier protein] ⇌ NADPH + H+ + 3-oxooctanoyl-acp in the cytosol. (3R)-3-Hydroxyoctanoyl-[acyl-carrier-protein]:NADP+ oxidoreductase (EC 1.1.1.100, 2.3.1.85, 2.3.1.86), encoded by A6744_RS07200 and A6744_RS01345 and A6744_RS10410 and A6744_RS09415 and A6744_RS09660 and A6744_RS09560 and A6744_RS03275 and A6744_RS08205 and A6744_RS09350 and A6744_RS08685 and A6744_RS12620 and A6744_RS03960 and A6744_RS10330 and A6744_RS11825 and A6744_RS10650 and A6744_RS16065 and A6744_RS00870. KEGG R04536.
- Decanoyl-ACP + Malonyl-acyl-carrierprotein- → CO2 + 3-oxododecanoyl-acp + ACP in the cytosol. Decanoyl-[acyl-carrier protein]:malonyl-[acyl-carrier-protein] C-acyltransferase (decarboxylating) (EC 2.3.1.179, 2.3.1.180, 2.3.1.41), encoded by A6744_RS09095 and A6744_RS12610 and A6744_RS12630 and A6744_RS04075. KEGG R04963.
- NADP + D-3-Hydroxydodecanoyl-[acp] ⇌ NADPH + 3-oxododecanoyl-acp in the cytosol. (3R)-3-Hydroxydodecanoyl-[acyl-carrier-protein]:NADP+ oxidoreductase (EC 1.1.1.100, 2.3.1.85, 2.3.1.86), encoded by A6744_RS07200 and A6744_RS01345 and A6744_RS09415 and A6744_RS10410 and A6744_RS09660 and A6744_RS09560 and A6744_RS08205 and A6744_RS03275 and A6744_RS09350 and A6744_RS08685 and A6744_RS12620 and A6744_RS03960 and A6744_RS10330 and A6744_RS11825 and A6744_RS10650 and A6744_RS16065 and A6744_RS00870. KEGG R04964.
- Myristoyl-ACP + Malonyl-acyl-carrierprotein- → CO2 + 3-oxohexadecanoyl-acp + ACP in the cytosol. Tetradecanoyl-[acyl-carrier protein]:malonyl-[acyl-carrier-protein] C-acyltransferase (decarboxylating) (EC 2.3.1.179, 2.3.1.180, 2.3.1.41), encoded by A6744_RS09095 and A6744_RS12610 and A6744_RS12630 and A6744_RS04075. KEGG R04968.
- NADP + R-3-hydroxypalmitoyl-acyl-carrierprotein- ⇌ NADPH + 3-oxohexadecanoyl-acp in the cytosol. (3R)-3-Hydroxypalmitoyl-[acyl-carrier-protein]:NADP+ oxidoreductase (EC 1.1.1.100, 2.3.1.85, 2.3.1.86), encoded by A6744_RS07200 and A6744_RS01345 and A6744_RS03275 and A6744_RS09415 and A6744_RS10410 and A6744_RS09560 and A6744_RS09660 and A6744_RS09350 and A6744_RS08685 and A6744_RS12620 and A6744_RS10650 and A6744_RS03960 and A6744_RS10330 and A6744_RS11825 and A6744_RS08205 and A6744_RS16065 and A6744_RS00870. KEGG R04543.
- Octanoyl-ACP + Malonyl-acyl-carrierprotein- → CO2 + 3-oxodecanoyl-acp + ACP in the cytosol. Octanoyl-[acyl-carrier protein]:malonyl-[acyl-carrier-protein] C-acyltransferase (decarboxylating) (EC 2.3.1.179, 2.3.1.180, 2.3.1.41), encoded by A6744_RS09095 and A6744_RS12610 and A6744_RS12630 and A6744_RS04075. KEGG R04960.
- NADP + (R)-3-Hydroxydecanoyl-[acyl-carrier protein] ⇌ NADPH + H+ + 3-oxodecanoyl-acp in the cytosol. (3R)-3-Hydroxydecanoyl-[acyl-carrier-protein]:NADP+ oxidoreductase (EC 1.1.1.100, 2.3.1.85, 2.3.1.86), encoded by A6744_RS07200 and A6744_RS01345 and A6744_RS03275 and A6744_RS10410 and A6744_RS09660 and A6744_RS09560 and A6744_RS09415 and A6744_RS09350 and A6744_RS08685 and A6744_RS10650 and A6744_RS12620 and A6744_RS03960 and A6744_RS10330 and A6744_RS11825 and A6744_RS08205 and A6744_RS16065 and A6744_RS00870. KEGG R04534.
- NADH + 2 H+ + (2E)-Decenoyl-[acp] → NAD + Decanoyl-ACP in the cytosol. Decanoyl-[acyl-carrier protein]:malonyl-CoA C-acyltransferase(decarboxylating, oxoacyl- and enoyl-reducing) (EC 1.3.1.9, 2.3.1.86), encoded by A6744_RS03015. KEGG R04961.
- NADH + 2 H+ + But-2-enoyl-[acyl-carrier protein] → NAD + Butyryl-ACP in the cytosol. Butyryl-[acyl-carrier protein]:malonyl-CoA C-acyltransferase(decarboxylating, oxoacyl- and enoyl-reducing) (EC 1.3.1.9, 2.3.1.86), encoded by A6744_RS03015. KEGG R04429.
- NADH + H+ + (2E)-Octadecenoyl-[acp] ⇌ NAD + Stearoyl-[acyl-carrier protein] in the cytosol. rxn07579 (EC 1.3.1.-, 1.3.1.9), encoded by A6744_RS03015. KEGG R07765.
- ATP + CoA + hexadecenoate → PPi + AMP + Hexadecenoyl-CoA in the cytosol. fatty-acid--CoA ligase (hexadecenoate), peroxisomal, encoded by A6744_RS07960 and A6744_RS11580 and A6744_RS07070 and A6744_RS02560 and A6744_RS16310 and A6744_RS09435 and A6744_RS20490 and A6744_RS06450 and A6744_RS10640 and A6744_RS16195 and A6744_RS01325 and A6744_RS20365 and A6744_RS07190 and A6744_RS02160.
- NADH + H+ + (2E)-Octenoyl-[acp] → NAD + Octanoyl-ACP in the cytosol. Octanoyl-[acyl-carrier protein]:malonyl-CoA C-acyltransferase(decarboxylating, oxoacyl- and enoyl-reducing) (EC 1.3.1.9, 2.3.1.86), encoded by A6744_RS03015. KEGG R04958.
- ATP + CoA + Palmitate → PPi + AMP + H+ + Palmitoyl-CoA in the cytosol. Palmitate:CoA ligase (AMP-forming) (EC 6.2.1.3), encoded by A6744_RS07960 and A6744_RS11580 and A6744_RS07070 and A6744_RS02560 and A6744_RS16310 and A6744_RS09435 and A6744_RS20490 and A6744_RS06450 and A6744_RS10640 and A6744_RS16195 and A6744_RS01325 and A6744_RS20365 and A6744_RS07190 and A6744_RS02160. KEGG R01280.
- ATP + Acetyl-CoA + H2CO3 ⇌ ADP + Phosphate + H+ + Malonyl-CoA in the cytosol. Acetyl-CoA:carbon-dioxide ligase (ADP-forming) (EC 6.4.1.2), encoded by A6744_RS08635. KEGG R00742.
- NADH + H+ + (2E)-Hexadecenoyl-[acp] → NAD + hexadecanoyl-acp in the cytosol. Hexadecanoyl-[acyl-carrier protein]:malonyl-CoA C-acyltransferase(decarboxylating, oxoacyl- and enoyl-reducing) (EC 1.3.1.9, 2.3.1.86), encoded by A6744_RS03015. KEGG R04969.
- NADH + 2 H+ + (2E)-Tetradecenoyl-[acp] → NAD + Myristoyl-ACP in the cytosol. Tetradecanoyl-[acyl-carrier protein]:malonyl-CoA C-acyltransferase(decarboxylating, oxoacyl- and enoyl-reducing) (EC 1.3.1.9, 2.3.1.86), encoded by A6744_RS03015. KEGG R04966.
- NADH + H+ + (2E)-Hexenoyl-[acp] → NAD + Hexanoyl-ACP in the cytosol. Hexanoyl-[acyl-carrier protein]:malonyl-CoA C-acyltransferase(decarboxylating, oxoacyl- and enoyl-reducing) (EC 1.3.1.9, 2.3.1.86), encoded by A6744_RS03015. KEGG R04955.

Genes: A6744_RS09095, A6744_RS12610, A6744_RS12630, A6744_RS04075, A6744_RS03545, A6744_RS05200, A6744_RS05205, A6744_RS03540, A6744_RS03015, A6744_RS12615, A6744_RS07200, A6744_RS01345, A6744_RS03275, A6744_RS09415, A6744_RS10410, A6744_RS09560, A6744_RS09660, A6744_RS09350, A6744_RS08685, A6744_RS12620, A6744_RS10650, A6744_RS03960, A6744_RS10330, A6744_RS11825, A6744_RS08205, A6744_RS16065, A6744_RS00870, A6744_RS07960, A6744_RS11580, A6744_RS07070, A6744_RS02560, A6744_RS16310, A6744_RS09435, A6744_RS20490, A6744_RS06450, A6744_RS10640, A6744_RS16195, A6744_RS01325, A6744_RS20365, A6744_RS07190, A6744_RS02160, A6744_RS08635